Pathway: Nucleotide excision repair - Rhodococcus sp. PD04
KEGG pathway rhpd03420
Organism: Rhodococcus sp. PD04 (Prokaryotes > Bacteria > Actinomycetota > Rhodococcus)
Projected from a reference pathway through KEGG orthologs, so not all of it need apply to this organism.
Only part of this genome's gene assignments is listed here.
Class: Genetic Information Processing > Replication and repair

Nucleotide excision repair (NER) is a mechanism to recognize and repair bulky DNA damage caused by compounds, environmental carcinogens, and exposure to UV-light. In humans hereditary defects in the NER pathway are linked to at least three diseases: xeroderma pigmentosum (XP), Cockayne syndrome (CS), and trichothiodystrophy (TTD). The repair of damaged DNA involves at least 30 polypeptides within two different sub-pathways of NER known as transcription-coupled repair (TCR-NER) and global genome repair (GGR-NER). TCR refers to the expedited repair of lesions located in the actively transcribed strand of genes by RNA polymerase II (RNAP II). In GGR-NER the first step of damage recognition involves XPC-hHR23B complex together with XPE complex (in prokaryotes, uvrAB complex). The following steps of GGR-NER and TCR-NER are similar.

Genes:
* ligA (U9J23_15550): (GenBank) NAD-dependent DNA ligase LigA [K01972; EC 6.5.1.2]
* polA (U9J23_13735): (GenBank) DNA polymerase I [K02335; EC 2.7.7.7]
* pcrA (U9J23_05045): (GenBank) DNA helicase PcrA [K03657; EC 5.6.2.4]
* U9J23_16060: ATP-dependent DNA helicase UvrD2 [K03657; EC 5.6.2.4]
* U9J23_16090: UvrD-helicase domain-containing protein [K03657; EC 5.6.2.4]
* uvrA (U9J23_13565): excinuclease ABC subunit A [K03701]
* uvrB (U9J23_13605): excinuclease ABC subunit B [K03702]
* uvrC (U9J23_11000): excinuclease ABC subunit C [K03703]
* mfd (U9J23_05545): (GenBank) transcription-repair coupling factor [K03723; EC 5.6.2.4]
* U9J23_04345: DNA repair helicase XPB [K10843; EC 5.6.2.4]
